# Nucleotide excision repair - Dolichospermum sp. DET69
KEGG pathway dot03420
Organism: Dolichospermum sp. DET69 (Prokaryotes > Bacteria > Cyanobacteriota > Dolichospermum)
Projected from a reference pathway through KEGG orthologs, so not all of it need apply to this organism.
Only part of this genome's gene assignments is listed here.
Class: Genetic Information Processing > Replication and repair

## Genes
- ligA (EZY12_20990): DNA ligase (NAD+) [K01972; EC 6.5.1.2]
- polA (EZY12_03895): DNA polymerase I [K02335; EC 2.7.7.7]
- EZY12_17800: UvrD-helicase domain-containing protein [K03657; EC 5.6.2.4]
- EZY12_25200: ATP-dependent helicase [K03657; EC 5.6.2.4]
- uvrA (EZY12_08090): excinuclease ABC subunit A [K03701]
- uvrB (EZY12_15115): excinuclease ABC subunit B [K03702]
- uvrC (EZY12_17325): excinuclease ABC subunit C [K03703]
- mfd (EZY12_10615): transcription-repair coupling factor (superfamily II helicase) [K03723; EC 5.6.2.4]
